SRR9220797.asm1 (Gibbons-Lab/2021_microbiome_course_data): genome-scale metabolic model of an organism or community that the file does not name
File SRR9220797.asm1.xml.gz in the GitHub repository Gibbons-Lab/2021_microbiome_course_data.
Description: This model was built with CarveMe version 1.5.1

The model has 1889 reactions, 1209 metabolites and 534 genes. Metabolites by compartment: cytosol 793, extracellular space 218, periplasm 198.
The model file names no subsystems; reactions are grouped by the subsystem or pathway that their identifiers have in BiGG, VMH, KEGG or MetaCyc, so a group may be only a fragment of its pathway.

Subsystems (reactions, genes):
- Exchange and demand reactions: 218, 0
- Transport, Inner Membrane: 178, 91
- Transport: 153, 123
- Nucleotide Salvage Pathway: 91, 44
- Alternate Carbon Metabolism: 84, 66
- Cofactor and Prosthetic Group Biosynthesis: 83, 66
- Glycerophospholipid metabolism: 80, 7
- PHAs Metabolism: 65, 2
- Transport, Outer Membrane Porin: 63, 1
- Transport, extracellular: 44, 27
- Amino Acid Metabolism: 42, 24
- Cell Envelope Biosynthesis: 41, 22
- Reactions with no subsystem: 41, 25
- Inorganic Ion Transport and Metabolism: 36, 34
- Arginine and proline metabolism: 30, 19
- Purine and Pyrimidine Biosynthesis: 29, 31
- Methionine Metabolism: 26, 15
- Glycolysis / Gluconeogenesis: 25, 26
- Tyrosine, Tryptophan, and Phenylalanine Metabolism: 20, 24
- Fatty Acid Metabolism: 19, 11
- Valine, leucine, and isoleucine metabolism: 18, 16
- Cofactor and Prosthetic Group Metabolism: 17, 17
- Threonine and Lysine Metabolism: 16, 20
- Histidine metabolism: 14, 11
- Pentose phosphate pathway: 14, 13
- Cysteine Metabolism: 13, 13
- Nucleotide Metabolism: 13, 11
- Folate Metabolism: 13, 11
- Glycine and Serine Metabolism: 12, 15
- Amino acids and related molecules: 12, 9
- Citric Acid Cycle: 12, 14
- ATP-driven transport: 12, 15
- Oxidative Phosphorylation: 12, 15
- Starch and sucrose metabolism: 12, 10
- Butanoate metabolism: 11, 11
- Pyruvate metabolism: 11, 13
- Purine metabolism: 11, 9
- Murein Recycling: 10, 9
- Transport, Outer Membrane: 10, 0
- Xenobiotic tolerance: 10, 1
- Membrane Lipid Metabolism: 9, 4
- Polyprenyl Metabolism: 8, 3
- Metabolite Repair: 8, 2
- Lipid Metabolism: 7, 4
- Glycine, serine and threonine metabolism: 7, 6
- Carbohydrates and related molecules: 7, 4
- Fatty acid activation: 7, 6
- Glutamate metabolism: 7, 13
- Pentose and glucuronate interconversions: 6, 3
- Nitrogen metabolism: 6, 4
- Secondary transporters: 6, 3
- Vitamins and Cofactor Biosynthesis: 6, 2
- Lysine metabolism: 5, 3
- Alanine and Aspartate Metabolism: 5, 10
- Central Metabolism: 4, 3
- Fructose and mannose metabolism: 4, 3
- Lysine biosynthesis: 4, 3
- Thiamine metabolism: 4, 3
- Redox Metabolism: 4, 5
- Methylglyoxal Metabolism: 4, 7
- Aromatic Compound degradation: 4, 1
- Transport of unknown mechanism: 4, 0
- Pyrimidine metabolism: 4, 3
- Glyoxylate Metabolism: 4, 3
- Folate biosynthesis: 4, 3
- Fatty acid synthesis: 4, 1
- Iron uptake and metabolism: 4, 1
- Xylan Metabolism: 4, 2
- Transport, ABC system: 3, 5
- Amino acid metabolism: Valine, Leucine and Isoleucine biosynthesis: 3, 3
- Purine metabolism (De novo): 3, 4
- Glyoxylate and dicarboxylate metabolism: 3, 3
- Galactose metabolism: 3, 2
- Energy Production and Conversion: 3, 1
- Murein Biosynthesis: 3, 4
- Inositol phosphate metabolism: 3, 2
- Valine, leucine and isoleucine degradation: 3, 1
- Vitamin B6 metabolism: 3, 1
- Anaplerotic Reactions: 3, 4
- Nucleotides and nucleic acids: 3, 2
- Cell Wall/Membrane/Envelope Metabolism: 3, 2
- Selenoamino acid metabolism: 2, 2
- Stickland Reaction: 2, 2
- One carbon pool by folate: 2, 2
- NAD Metabolism: 2, 2
- Fatty Acid Degradation: 2, 6
- Transport, solvent extrusion: 2, 2
- PEP-dependent transporter: 2, 1
- Glucan Metabolism: 2, 2
- Terpenoid backbone biosynthesis: 2, 1
- Sulfur metabolism: 2, 0
- Channel-type facilitator: 2, 1
- Biomass and maintenance functions: 2, 1
- TCA cycle: 2, 3
- Inorganic polyphosphates metabolism: 2, 1
- Pantothenate and CoA biosynthesis: 1, 0
- Aminosugars metabolism: 1, 1
- Riboflavin metabolism: 1, 2
- Alternate Carbon, Butanediol Metabolism: 1, 1
- Nucleotides: 1, 1
- Coenzymes and prosthetic groups: 1, 1
- Amino acid metabolism: Cysteine and Methionine metabolism: 1, 2
- IMP Biosynthesis: 1, 2
- Glycerolipid metabolism: 1, 4
- Ubiquinone Biosynthesis: 1, 0
- Phenylalanine, tyrosine and tryptophan biosynthesis: 1, 2
- Cofactor and Prosthetic Group Biosynthesis, Pantothenate and CoA Biosynthesis: 1, 1
- Alanine, aspartate and glutamate metabolism: 1, 1
- Cell Envelope Biosynthesis, Cellulose Metabolism: 1, 1
- Other Amino Acid Metabolism: 1, 2
- Other function: 1, 1
- Carbon metabolism: 1, 0
- Heavy Metal Tolerance: 1, 1
- Membrane bioenergetics: 1, 1
- Alternate Carbon and Nitrogen source, D Amino acids Metabolism: 1, 0
- Pyrimidine catabolism: 1, 2
- Methionine Salvage: 1, 0
- Cholesterol metabolism: 1, 2
- Lysine degradation: 1, 0
- Glutathione metabolism: 1, 1
- Sulfite metabolism: 1, 0
- Citrate cycle (TCA cycle): 1, 1
- Lipids: 1, 1
- Fatty acid elongation: 1, 1
- L-alpha-aminoadipic acid (L-AAA) biosynthesis: 1, 0
- Laminarine Metabolism: 1, 2
- Alternate Carbon: 1, 1
- Cofactor and Prosthetic Group Biosynthesis, Terpenoid backbone biosynthesis: 1, 1
- Cofactor biosynthesis: Folate biosynthesis: 1, 1
- Nicotinate and nicotinamide metabolism: 1, 1
- Other: 1, 0
- Nitrite metabolism: 1, 1
- ORN transport: 1, 1
- Aromatic Compounds Degradation, Phenylacetyl CoA Catabolom: 1, 0
- Pyruvate metabolism/TCA Reactions: 1, 1
- Calvin cycle/Pentose phosphate pathway: 1, 1
- Propanoate metabolism: 1, 2
- CoA Biosynthesis: 1, 1
- Translation: 1, 2
- Raffinose Metabolism: 1, 1
- Alternate Carbon source: 1, 1
- Oxidoreduction of electron transfer metabolites: 1, 1
- Phosphate and sulfur: 1, 0
- Tryptophan metabolism: 1, 4
- Aminosugar metabolism: 1, 1
- Peptidoglycan Metabolism: 1, 1

Biomass reaction Biomass reaction: 0.000223 10-Formyltetrahydrofolate + 0.513689 L-Alanine + 0.000223 S-Adenosyl-L-methionine + 0.295792 L-Arginine + 0.241055 L-Asparagine + 0.241055 L-Aspartate + 54.1248 ATP + 0.005205 Calcium + 0.005205 Chloride + 0.000576 Coenzyme A + 0.0001 Co2+ + 0.133508 CTP + 0.000709 Copper + 0.09158 L-Cysteine + 0.026166 DATP + 0.027017 DCTP + 0.027017 DGTP + 0.026166 DTTP + 0.000223 Flavin adenine dinucleotide oxidized + 0.006715 Fe2+ + 0.007808 Iron (Fe3+) + 0.26316 L-Glutamine + 0.26316 L-Glutamate + 0.612638 Glycine + 0.215096 GTP + 48.6015 H2O + 0.094738 L-Histidine + 0.290529 L-Isoleucine + 0.195193 Potassium + 0.450531 L-Leucine + 0.343161 L-Lysine + 0.153686 L-Methionine + 0.008675 Magnesium + 0.000223 5,10-Methylenetetrahydrofolate + 0.000691 Manganese + 0.0001 Menaquinol 8 + 0.001831 Nicotinamide adenine dinucleotide + 0.000447 Nicotinamide adenine dinucleotide phosphate + 0.185265 L-Phenylalanine + 0.221055 L-Proline + 0.000223 Pyridoxal 5'-phosphate + 0.000223 Riboflavin C17H20N4O6 + 0.215792 L-Serine + 0.004338 Sulfate + 0.000223 5,6,7,8-Tetrahydrofolate + 0.000223 Thiamine diphosphate + 0.253687 L-Threonine + 0.056843 L-Tryptophan + 0.137896 L-Tyrosine + 0.1 Undecaprenyl-diphospho-N-acetylmuramoyl-(N-acetylglucosamine)-L-ala-D-glu-meso-2,6-diaminopimeloyl-D-ala-D-ala + 0.144104 UTP + 0.423162 L-Valine + 0.000341 Zinc => 53.95 ADP + 53.95 H+ + 53.9457 Phosphate + 0.773903 Diphosphate